Cardiolipin Biosynthesis CL(16:0/16:1(9Z)/18:2(9Z,12Z)/16:0) (SMP0092554, PW093575)

Organism: Rattus norvegicus
Category: Metabolic

Summary
Cardiolipin (CL) is an important component of the inner mitochondrial membrane where it constitutes about 20% of the total lipid composition. It is essential for the optimal function of numerous enzymes that are involved in mitochondrial energy metabolism (Wikipedia). Cardiolipin biosynthesis occurs mainly in the mitochondria, but there also exists an alternative synthesis route for CDP-diacylglycerol that takes place in the endoplasmic reticulum. This second route may supplement this pathway. All membrane-localized enzymes are coloured dark green in the image. First, dihydroxyacetone phosphate (or glycerone phosphate) from glycolysis is used by the cytosolic enzyme glycerol-3-phosphate dehydrogenase [NAD(+)] to synthesize sn-glycerol 3-phosphate. Second, the mitochondrial outer membrane enzyme glycerol-3-phosphate acyltransferase esterifies an acyl-group to the sn-1 position of sn-glycerol 3-phosphate to form 1-acyl-sn-glycerol 3-phosphate (lysophosphatidic acid or LPA). Third, the enzyme 1-acyl-sn-glycerol-3-phosphate acyltransferase converts LPA into phosphatidic acid (PA or 1,2-diacyl-sn-glycerol 3-phosphate) by esterifying an acyl-group to the sn-2 position of the glycerol backbone. PA is then transferred to the inner mitochondrial membrane to continue cardiolipin synthesis. Fourth, magnesium-dependent phosphatidate cytidylyltransferase catalyzes the conversion of PA into CDP-diacylglycerol. Fifth, CDP-diacylglycerol--glycerol-3-phosphate 3-phosphatidyltransferase synthesizes phosphatidylglycerophosphate (PGP). Sixth, phosphatidylglycerophosphatase and protein-tyrosine phosphatase dephosphorylates PGP to form phosphatidylglycerol (PG). Last, cardiolipin synthase catalyzes the synthesis of cardiolipin by transferring a phosphatidyl group from a second CDP-diacylglycerol to PG. It requires a divalent metal cation cofactor.

Proteins
Phosphatidate cytidylyltransferase (Cds2, G3V8W2); Phosphatidylglycerophosphatase and protein-tyrosine phosphatase 1 (Ptpmt1, G3V7B6); CDP-diacylglycerol--glycerol-3-phosphate 3-phosphatidyltransferase (Pgs1, D4A5W8); Cardiolipin synthase (CMP-forming) (Crls1, Q5U2V5); Glycerol-3-phosphate dehydrogenase [NAD(+)] (Gpd1l, D3ZAP9); Glycerol-3-phosphate acyltransferase 2, mitochondrial (Gpat2, D3ZI76); 1-acylglycerol-3-phosphate O-acyltransferase 1

Metabolites
CDP-DG(16:0/16:1(9Z)); CDP-DG(18:2(9Z,12Z)/16:0); CL(16:0/16:1(9Z)/18:2(9Z,12Z)/16:0); Coenzyme A; Cytidine monophosphate; Cytidine triphosphate; Dihydroxyacetone phosphate; Glycerol 3-phosphate; Hydrogen Ion; LPA(16:0/0:0); NAD; NADH; PA(16:0/16:1(9Z)); PG(16:0/16:1(9Z)); PGP(16:0/16:1(9Z)); Palmitoleyl-CoA; Palmityl-CoA; Phosphate; Pyrophosphate; Water

Reactions
1. NADH + Dihydroxyacetone phosphate + Hydrogen Ion => NAD + Glycerol 3-phosphate; catalyst: Glycerol-3-phosphate dehydrogenase [NAD(+)], cytoplasmic (Gpd1l)
2. Palmityl-CoA + Glycerol 3-phosphate => Coenzyme A + LPA(16:0/0:0); catalyst: Glycerol-3-phosphate acyltransferase 2, mitochondrial (Gpat2)
3. LPA(16:0/0:0) + Palmitoleyl-CoA => Coenzyme A + PA(16:0/16:1(9Z)); catalyst: 1-acylglycerol-3-phosphate O-acyltransferase 1
4. Transport: PA(16:0/16:1(9Z)) [Mitochondrial Outer Membrane] => PA(16:0/16:1(9Z)) [Mitochondrial Inner Membrane]
5. Cytidine triphosphate + PA(16:0/16:1(9Z)) => CDP-DG(16:0/16:1(9Z)) + Pyrophosphate; catalyst: Phosphatidate cytidylyltransferase (Cds2); EC 2.7.7.41
6. CDP-DG(16:0/16:1(9Z)) + Glycerol 3-phosphate => PGP(16:0/16:1(9Z)) + Cytidine monophosphate; catalyst: CDP-diacylglycerol--glycerol-3-phosphate 3-phosphatidyltransferase (Pgs1); EC 2.7.8.5
7. PGP(16:0/16:1(9Z)) + Water => PG(16:0/16:1(9Z)) + Phosphate; catalyst: Phosphatidylglycerophosphatase and protein-tyrosine phosphatase 1 (Ptpmt1)
8. PG(16:0/16:1(9Z)) + CDP-DG(18:2(9Z,12Z)/16:0) => Cytidine monophosphate + CL(16:0/16:1(9Z)/18:2(9Z,12Z)/16:0); catalyst: Cardiolipin synthase (CMP-forming) (Crls1)

Linked pathways
Glycolysis via Dihydroxyacetone phosphate